# RNA degradation - Thalassotalea sp. LPB0316
KEGG pathway thab03018
Organism: Thalassotalea sp. LPB0316 (Prokaryotes > Bacteria > other Gammaproteobacteria > Thalassotalea)
Projected from a reference pathway through KEGG orthologs, so not all of it need apply to this organism.
Class: Genetic Information Processing > Folding, sorting and degradation

Genes:
rppH (LP316_14860): RNA pyrophosphohydrolase [K08311; EC 3.6.1.-]
rhlB (LP316_03120): ATP-dependent RNA helicase RhlB [K03732; EC 5.6.2.7]
eno (LP316_15910): phosphopyruvate hydratase [K01689; EC 4.2.1.11]
pnp (LP316_07970): polyribonucleotide nucleotidyltransferase [K00962; EC 2.7.7.8]
LP316_10115: DEAD/DEAH box helicase [K11927; EC 5.6.2.7]
LP316_14090: DEAD/DEAH box helicase [K11927; EC 5.6.2.7]
rnr (LP316_05370): ribonuclease R [K12573; EC 3.1.13.1]
LP316_08820: DEAD/DEAH box helicase [K05592; EC 5.6.2.7]
recQ (LP316_03025): DNA helicase RecQ [K03654; EC 5.6.2.4]
rho (LP316_03110): transcription termination factor Rho [K03628]
dnaK (LP316_13455): molecular chaperone DnaK [K04043]
groL (LP316_05130): chaperonin GroEL [K04077; EC 5.6.1.7]
hfq (LP316_04340): RNA chaperone Hfq [K03666]
ppk1 (LP316_06925): polyphosphate kinase 1 [K00937; EC 2.7.4.1]
ppk2 (LP316_09685): polyphosphate kinase 2 [K22468; EC 2.7.4.34]
pcnB (LP316_05215): polynucleotide adenylyltransferase PcnB [K00970; EC 2.7.7.19]
